Arginine and proline metabolism in Chloroflexus aggregans (strain MD-66 / DSM 9485)
Subsystem of Path2Models BMID000000141602, a genome-scale metabolic model of Chloroflexus aggregans (strain MD-66 / DSM 9485). It holds 50 reactions and 80 genes.
The model assigns no subsystems; reactions are grouped by the KEGG pathway of their KEGG reaction, so a group may be only a fragment of its pathway. Arrows are two-way because the pipeline did not curate directions.

reaction | equation | compartment | EC | gene rule | PMID
MNXR782_i: 2-(Nomega-L-arginino)succinate arginine-lyase (fumarate-forming) | L-argininium(1+) + fumarate(2-) <=> (N(omega)-L-arginino)succinate(1-) | intracellular | 4.3.2.1 | Cagg_0264 or MetaCyc_GHS8_265_MONOMER | -
MNXR783_i: L-Citrulline:L-aspartate ligase (AMP-forming) | H(+) + diphosphate(3-) + AMP + (N(omega)-L-arginino)succinate(1-) <=> L-citrulline zwitterion + ATP + L-aspartate(1-) | intracellular | 6.3.4.5 | Cagg_0414 or MetaCyc_GHS8_416_MONOMER | -
MNXR3940_i: Carbamoyl-phosphate:L-ornithine carbamoyltransferase | H(+) + L-citrulline zwitterion + phosphate <=> L-ornithinium(1+) + carbamoyl phosphate(2-) | intracellular | 2.1.3.3 | Cagg_2339 or MetaCyc_GHS8_2370_MONOMER or MetaCyc_GHS8_2378_MONOMER | -
MNXR780_i: L-Arginine amidinohydrolase | H2O + L-argininium(1+) <=> L-ornithinium(1+) + urea | intracellular | 3.5.3.1 | Cagg_0907 or MetaCyc_GHS8_916_MONOMER or MetaCyc_GHS8_3787_MONOMER | -
MNXR437_i: N2-Acetyl-L-ornithine amidohydrolase | H2O + N(2)-acetyl-L-ornithine zwitterion <=> L-ornithinium(1+) + acetate | intracellular | 3.5.1.14, 3.5.1.16 | Cagg_0025 or Cagg_0266 or Cagg_2322 | -
MNXR33559_i: N2-Acetyl-L-ornithine:L-glutamate N-acetyltransferase | L-ornithinium(1+) + N-acetyl-L-glutamate(2-) <=> N(2)-acetyl-L-ornithine zwitterion + L-glutamate | intracellular | 2.3.1.35 | Cagg_0266 or Cagg_2322 or Cagg_0025 or MetaCyc_GHS8_2353_MONOMER | -
MNXR30610_i: N2-Acetyl-L-ornithine:2-oxoglutarate aminotransferase | 2-oxoglutarate + N(2)-acetyl-L-ornithine zwitterion <=> 2-acetamido-5-oxopentanoate + L-glutamate | intracellular | 2.6.1.11 | Cagg_0221 or Cagg_1842 or MetaCyc_GHS8_222_MONOMER or MetaCyc_GHS8_1864_MONOMER | -
MNXR571_i: N-acetyl-L-glutamate-5-semialdehyde:NADP+ 5-oxidoreductase (phosphrylating) | H(+) + N-acetyl-L-gamma-glutamyl phosphate(3-) + NADPH <=> 2-acetamido-5-oxopentanoate + NADP(+) + phosphate | intracellular | 1.2.1.38 | Cagg_0273 or Cagg_3596 or MetaCyc_GHS8_275_MONOMER or MetaCyc_GHS8_3647_MONOMER | -
MNXR33333_i: L-Glutamate:NADP+ oxidoreductase (deaminating) | H2O + NADP(+) + L-glutamate <=> H(+) + NH4(+) + 2-oxoglutarate + NADPH | intracellular | 1.4.1.13, 1.4.1.2, 1.4.1.3, 1.4.1.4 | Cagg_1389 or Cagg_2689 or Cagg_3038 | -
MNXR32818_i: L-glutamate:NAD+ oxidoreductase (deaminating) | H2O + NAD(+) + L-glutamate <=> H(+) + NADH(2-) + NH4(+) + 2-oxoglutarate | intracellular | 1.4.1.2, 1.4.1.3, 1.4.1.4 | Cagg_1389 or Cagg_2689 or Cagg_3038 | -
MNXR59766_i: L-erythro-4-hydroxyglutamate:2-oxoglutarate aminotransferase | 2-oxoglutarate + 4-hydroxy-L-glutamate(1-) <=> L-glutamate + D-4-hydroxy-2-oxoglutarate | intracellular | 2.6.1.1, 2.6.1.23 | Cagg_3038 | -
MNXR56317_i: D-4-Hydroxy-2-oxoglutarate glyoxylate-lyase | pyruvate + glyoxylate <=> D-4-hydroxy-2-oxoglutarate | intracellular | 4.1.1.3, 4.1.2.14, 4.1.3.16 | Cagg_0382 or Cagg_0996 | -
MNXR59767_i: D-Aspartate:2-oxoglutarate aminotransferase | 4-hydroxy-L-glutamate(1-) + oxaloacetate <=> D-4-hydroxy-2-oxoglutarate + D-aspartate(1-) | intracellular | 2.6.1.21 | Cagg_3038 | -
MNXR32767_i: L-Glutamate:ammonia ligase (ADP-forming) | H(+) + L-glutamine zwitterion + ADP + phosphate <=> NH4(+) + ATP + L-glutamate | intracellular | 6.3.1.2 | Cagg_0422 or Cagg_1793 or Cagg_2657 or MetaCyc_GHS8_1815_MONOMER or MetaCyc_GHS8_2694_MONOMER or MetaCyc_GHS8_424_MONOMER | -
MNXR32068_i: (S)-1-pyrroline-5-carboxylate:NAD+ oxidoreductase | 2 H2O + (S)-1-pyrroline-5-carboxylate + NAD(+) <=> H(+) + NADH(2-) + L-glutamate | intracellular | 1.5.1.-, 1.5.1.12 | Cagg_3333 | -
MNXR32829_i: (S)-1-pyrroline-5-carboxylate:NADP+ oxidoreductase | 2 H2O + (S)-1-pyrroline-5-carboxylate + NADP(+) <=> H(+) + NADPH + L-glutamate | intracellular | 1.5.1.12 | Cagg_3333 or MetaCyc_GHS8_3379_MONOMER | -
MNXR30582_i: acetyl-CoA:L-glutamate N-acetyltransferase | H(+) + CoA + N-acetyl-L-glutamate(2-) <=> acetyl-CoA(4-) + L-glutamate | intracellular | 2.1.4.1, 2.3.1.1 | Cagg_0263 or Cagg_0266 or Cagg_2322 or MetaCyc_GHS8_267_MONOMER | -
MNXR32297_i: L-Glutamate 5-semialdehyde:NAD+ oxidoreductase | H2O + L-glutamic 5-semialdehyde zwitterion + NAD(+) <=> 2 H(+) + NADH(2-) + L-glutamate | intracellular | 1.5.1.12 | Cagg_3333 | -
MNXR32778_i: ATP:L-glutamate 5-phosphotransferase | ATP + L-glutamate <=> L-gamma-glutamyl phosphate(2-) + ADP | intracellular | 2.7.2.11 | Cagg_2272 or MetaCyc_GHS8_3260_MONOMER or MetaCyc_GHS8_2303_MONOMER | -
MNXR2454_i: L-glutamate-5-semialdehyde:NADP+ 5-oxidoreductase (phosphorylating) | H(+) + L-gamma-glutamyl phosphate(2-) + NADPH <=> L-glutamic 5-semialdehyde zwitterion + NADP(+) + phosphate | intracellular | 1.2.1.41 | Cagg_3350 or MetaCyc_GHS8_3396_MONOMER | -
MNXR2453_i: R03314 | H(+) + H2O + (S)-1-pyrroline-5-carboxylate <=> L-glutamic 5-semialdehyde zwitterion | intracellular | - | - | -
MNXR55820_i: L-Proline:NADP+ 5-oxidoreductase | 2 H(+) + (S)-1-pyrroline-5-carboxylate + NADPH <=> L-proline + NADP(+) | intracellular | 1.5.1.2 | Cagg_2947 or MetaCyc_GHS8_2989_MONOMER | -
MNXR3012_i: trans-4-Hydroxy-L-proline:NADP+ 5-oxidoreductase | H(+) + H(+) + NADPH + 1-pyrroline-3-hydroxy-5-carboxylate <=> NADP(+) + trans-4-hydroxy-L-proline zwitterion | intracellular | 1.5.1.12, 1.5.1.2 | Cagg_2947 | -
MNXR3011_i: trans-4-Hydroxy-L-proline:NAD+ 5-oxidoreductase | H(+) + H(+) + NADH(2-) + 1-pyrroline-3-hydroxy-5-carboxylate <=> NAD(+) + trans-4-hydroxy-L-proline zwitterion | intracellular | 1.5.1.12, 1.5.1.2 | Cagg_2947 | -
MNXR59472_i: trans-4-Hydroxy-L-proline:(acceptor) oxidoreductase | H(+) + FADH2 + 1-pyrroline-3-hydroxy-5-carboxylate <=> trans-4-hydroxy-L-proline zwitterion + FAD | intracellular | 1.5.-.-, 1.5.1.12, 1.5.99.8 | Cagg_2947 | -
MNXR4062_i: L-Proline:NAD+ 5-oxidoreductase | H(+) + H(+) + NADH(2-) + (S)-1-pyrroline-5-carboxylate <=> L-proline + NAD(+) | intracellular | 1.5.1.2, 1.5.99.8 | Cagg_2947 | -
MNXR26532_i: L-1-Pyrroline-3-hydroxy-5-carboxylate:NAD+ oxidoreductase | 2 H2O + NAD(+) + 1-pyrroline-3-hydroxy-5-carboxylate <=> H(+) + NADH(2-) + 4-hydroxy-L-glutamate(1-) | intracellular | 1.5.1.-, 1.5.1.12 | Cagg_3333 or MetaCyc_GHS8_3379_MONOMER | -
MNXR26535_i: L-1-Pyrroline-3-hydroxy-5-carboxylate:NADP+ oxidoreductase | 2 H2O + NADP(+) + 1-pyrroline-3-hydroxy-5-carboxylate <=> H(+) + 4-hydroxy-L-glutamate(1-) + NADPH | intracellular | 1.5.1.12 | Cagg_3333 | -
MNXR54919_i: L-erythro-4-Hydroxyglutamate:NAD+ oxidoreductase | H2O + L-4-hydroxyglutamate semialdehyde + NAD(+) <=> 2 H(+) + NADH(2-) + 4-hydroxy-L-glutamate(1-) | intracellular | 1.5.1.12, 1.5.99.8 | Cagg_3333 | -
MNXR337_i: 4-aminobutanal:NAD+ 1-oxidoreductase | H2O + 4-ammoniobutanal + NAD(+) <=> 2 H(+) + NADH(2-) + 4-aminobutanoate | intracellular | 1.2.1.-, 1.2.1.19, 1.2.1.3 | Cagg_1702 | -
MNXR14923_i: 4-Aminobutyraldehyde:NAD+ oxidoreductase | H2O + 4-ammoniobutanal + NADP(+) <=> 2 H(+) + 4-aminobutanoate + NADPH | intracellular | 1.2.1.3 | Cagg_1702 | -
MNXR3689_i: N4-Acetylaminobutanal:NAD+ oxidoreductase | 2 H(+) + NADH(2-) + 4-acetamidobutanoate <=> 4-acetamidobutanal + H2O + NAD(+) | intracellular | 1.2.1.3 | Cagg_1702 or MetaCyc_GHS8_1028_MONOMER or MetaCyc_GHS8_1724_MONOMER or MetaCyc_GHS8_2066_MONOMER or MetaCyc_GHS8_3458_MONOMER or MetaCyc_GHS8_2251_MONOMER | -
MNXR55048_i: N-Acetylputrescine:oxygen oxidoreductase(deaminating)(flavin-containing) | H(+) + NH4(+) + 4-acetamidobutanal + hydrogen peroxide <=> H(+) + N-acetylputrescinium + H2O + dioxygen | intracellular | 1.4.3.4 | Cagg_2535 | -
MNXR4831_i: N-succinyl-L-glutamate 5-semialdehyde:NAD+ oxidoreductase | 2 H(+) + NADH(2-) + N-(3-carboxylatopropanoyl)-L-glutamate(3-) <=> N-succinyl-L-glutamic 5-semialdehyde(2-) + H2O + NAD(+) | intracellular | 1.2.1.71 | MetaCyc_GHS8_1028_MONOMER or MetaCyc_GHS8_1724_MONOMER or MetaCyc_GHS8_2066_MONOMER or MetaCyc_GHS8_3458_MONOMER | -
MNXR3985_i: L-ornithine ammonia-lyase (cyclizing; L-proline-forming) | L-ornithinium(1+) <=> L-proline + NH4(+) | intracellular | 4.3.1.12 | Cagg_1111 or MetaCyc_GHS8_1122_MONOMER | -
MNXR55041_i: 4-Guanidinobutanamide amidohydrolase | H2O + 4-guanidiniumylbutanamide(1+) <=> 4-guanidinobutanoic acid zwitterion + NH4(+) | intracellular | 3.5.1.4 | Cagg_1779 or Cagg_3400 or MetaCyc_GHS8_1801_MONOMER or MetaCyc_GHS8_3446_MONOMER or MetaCyc_GHS8_1473_MONOMER or MetaCyc_GHS8_2571_MONOMER | -
MNXR6639_i: Agmatine iminohydrolase | H2O + agmatinium(2+) <=> N-carbamoylputrescinium(1+) + NH4(+) | intracellular | 3.5.3.12 | Cagg_0706 or MetaCyc_GHS8_713_MONOMER | -
MNXR6619_i: N-Carbamoylputrescine amidohydrolase | 2 H(+) + N-carbamoylputrescinium(1+) + H2O <=> putrescine + CO(2) + NH4(+) | intracellular | 3.5.1.53 | Cagg_0707 | -
MNXR778_i: L-arginine carboxy-lyase (agmatine-forming) | H(+) + L-argininium(1+) <=> CO(2) + agmatinium(2+) | intracellular | 4.1.1.19 | Cagg_1778 | -
MNXR558_i: Agmatine amidinohydrolase | H2O + agmatinium(2+) <=> urea + putrescine | intracellular | 3.5.3.11 | MetaCyc_GHS8_3787_MONOMER | -
MNXR681_i: urea-1-carboxylate amidohydrolase | 3 H(+) + urea-1-carboxylate + H2O <=> 2 CO(2) + 2 NH4(+) | intracellular | 3.5.1.54 | MetaCyc_GHS8_1981_MONOMER | -
MNXR6370_i: Carbon-dioxide:ammonia ligase (ADP-forming,carbamate-phosphorylating) | 3 H(+) + carbamoyl phosphate(2-) + 2 ADP + phosphate <=> CO(2) + NH4(+) + H2O + 2 ATP | intracellular | 6.3.4.16 | MetaCyc_GHS8_2490_MONOMER or MetaCyc_GHS8_2680_MONOMER | -
MNXR6051_i: N-Carbamoylsarcosine amidohydrolase | 2 H(+) + N-carbamoylsarcosinate + H2O <=> CO(2) + NH4(+) + sarcosine | intracellular | 3.5.1.59 | MetaCyc_GHS8_3132_MONOMER | -
MNXR1064_i: ATP:carbamate phosphotransferase | 2 H(+) + carbamoyl phosphate(2-) + ADP <=> CO(2) + NH4(+) + ATP | intracellular | 2.7.2.2 | - | -
MNXR32746_i: L-Glutamine amidohydrolase | H2O + L-glutamine zwitterion <=> NH4(+) + L-glutamate | intracellular | 1.4.1.13, 1.4.7.1, 3.5.1.2, 3.5.1.38, 4.3.3.6, 6.3.5.4, 6.3.5.5 | Cagg_0422 or Cagg_1793 or Cagg_2657 or MetaCyc_GHS8_167_MONOMER or MetaCyc_GHS8_1145_MONOMER or MetaCyc_GHS8_2490_MONOMER or MetaCyc_GHS8_2680_MONOMER or MetaCyc_GHS8_2978_MONOMER or MetaCyc_GHS8_147_MONOMER or MetaCyc_GHS8_1986_MONOMER or MetaCyc_GHS8_3477_MONOMER | -
MNXR5481_i: Creatinine iminohydrolase | H(+) + creatinine + H2O <=> NH4(+) + N-methylhydantoin | intracellular | 3.5.4.1, 3.5.4.21 | - | -
MNXR6117_i: N-Methylimidazolidine-2,4-dione amidohydrolase (ATP-hydrolysing) | 2 H(+) + N-carbamoylsarcosinate + ADP + phosphate <=> N-methylhydantoin + 2 H2O + ATP | intracellular | 3.5.2.14 | Cagg_3090 or Cagg_3091 or MetaCyc_GHS8_3133_MONOMER | -
MNXR56693_i: L-proline:(acceptor) oxidoreductase | H(+) + AH2 + (S)-1-pyrroline-5-carboxylate <=> L-proline + an oxidized electron acceptor | intracellular | 1.5.99.8 | Cagg_2947 | -
MNXR8886_i: N-acetyl-L-citrulline amidohydrolase | H2O + N-acetyl-L-citrullinate <=> L-citrulline zwitterion + acetate | intracellular | 3.5.1.16, 3.5.1.- | Cagg_0025 | -
MNXR382_i: ATP:N-acetyl-L-glutamate 5-phosphotransferase | ATP + N-acetyl-L-glutamate(2-) <=> N-acetyl-L-gamma-glutamyl phosphate(3-) + ADP | intracellular | 2.7.2.8 | Cagg_0350 or Cagg_1877 or MetaCyc_GHS8_352_MONOMER or MetaCyc_GHS8_1900_MONOMER | -